Sulfur metabolism - Pseudomonas aeruginosa LESB58
KEGG pathway pag00920
Organism: Pseudomonas aeruginosa LESB58 (Prokaryotes > Bacteria > other Gammaproteobacteria > Pseudomonas)
Projected from a reference pathway through KEGG orthologs, so not all of it need apply to this organism.
Class: Metabolism > Energy metabolism

Sulfur is an essential element for life and the metabolism of organic sulfur compounds plays an important role in the global sulfur cycle. Sulfur occurs in various oxidation states ranging from +6 in sulfate to -2 in sulfide (H2S). Sulfate reduction can occur in both an energy consuming assimilatory pathway and an energy producing dissimilatory pathway. The assimilatory pathway, which is found in a wide range of organisms, produces reduced sulfur compounds for the biosynthesis of S-containing amino acids and does not lead to direct excretion of sulfide. In the dissimilatory pathway, which is restricted to obligatory anaerobic bacterial and archaeal lineages, sulfate (or sulfur) is the terminal electron acceptor of the respiratory chain producing large quantities of inorganic sulfide. Both pathways start from the activation of sulfate by reaction with ATP to form adenylyl sulfate (APS). In the assimilatory pathway APS is converted to 3'-phosphoadenylyl sulfate (PAPS) and then reduced to sulfite, and sulfite is further reduced to sulfide by the assimilatory sulfite reductase. In the dissimilatory pathway APS is directly reduced to sulfite, and sulfite is further reduced to sulfide by the dissimilatory sulfite reductase. The capacity for oxidation of sulfur is quite widespread among bacteria and archaea, comprising phototrophs and chemolithoautotrophs. The SOX (sulfur-oxidation) system is a well-known sulfur oxidation pathway and is found in both photosynthetic and non-photosynthetic sulfur-oxidizing bacteria. Green sulfur bacteria and purple sulfur bacteria carry out anoxygenic photosynthesis with reduced sulfur compounds such as sulfide and elemental sulfur, as well as thiosulfate (in some species with the SOX system), as the electron donor for photoautotrophic growth. In some chemolithoautotrophic sulfur oxidizers (such as Thiobacillus denitrificans), it has been suggested that dissimilatory sulfur reduction enzymes operate in the reverse direction, forming a sulfur oxidation pathway from sulfite to APS and then to sulfate.

Assimilatory sulfate reduction, sulfate => H2S (module M00176, complete in this genome):
1) Sulfate <=> Adenylyl sulfate. ATP + Sulfate <=> Diphosphate + Adenylyl sulfate (R00529, EC 2.7.7.4). Catalysed by bifunctional enzyme CysN/CysC: cysN (PLES_48211); sulfate adenylyltransferase subunit 2: cysD (PLES_48221).
2) Adenylyl sulfate => 3'-Phosphoadenylyl sulfate. ATP + Adenylyl sulfate <=> ADP + 3'-Phosphoadenylyl sulfate (R00509, EC 2.7.1.25). Catalysed by bifunctional enzyme CysN/CysC: cysN.
3) 3'-Phosphoadenylyl sulfate => Sulfite. Thioredoxin + 3'-Phosphoadenylyl sulfate <=> Thioredoxin disulfide + Sulfite + Adenosine 3',5'-bisphosphate (R02021, EC 1.8.4.8). Catalysed by phosphoadenosine phosphosulfate reductase: cysH (PLES_35731).
4) Sulfite <=> Hydrogen sulfide. Hydrogen sulfide + 3 NADP+ + 3 H2O <=> Sulfite + 3 NADPH + 3 H+ (R00858, EC 1.8.1.2). Catalysed by sulfite reductase (NADPH) flavoprotein alpha-component: PLES_48931; sulfite reductase (NADPH) hemoprotein beta-component: PLES_08411, cysI (PLES_34891).

Cysteine biosynthesis, serine => cysteine (module M00021, complete in this genome):
1) L-Serine => O-Acetyl-L-serine. L-Serine + Acetyl-CoA <=> O-Acetyl-L-serine + CoA (R00586, EC 2.3.1.30). Catalysed by serine O-acetyltransferase: cysE (PLES_11581).
2) O-Acetyl-L-serine + Hydrogen sulfide => L-Cysteine. O-Acetyl-L-serine + Hydrogen sulfide <=> L-Cysteine + Acetate (R00897, EC 2.5.1.47). Catalysed by cysteine synthase: cysK (PLES_23951).

Dimethylsulfoniopropionate (DMSP) degradation, demethylation pathway, DMSP => methanethiol (module M00990, partly present):
1) S,S-Dimethyl-beta-propiothetin => 3-(Methylthio)propanoate. Reaction R10333. No gene is listed for this step.
2) 3-(Methylthio)propanoate => 3-(Methylthio)propanoyl-CoA. ATP + 3-(Methylthio)propanoate + CoA <=> AMP + Diphosphate + 3-(Methylthio)propanoyl-CoA (R10820, EC 6.2.1.44). Catalysed by 3-(methylthio)propionyl---CoA ligase: PLES_07291, PLES_30991.
3) 3-(Methylthio)propanoyl-CoA => 3-(Methylthio)acryloyl-CoA. 3-(Methylthio)propanoyl-CoA + Acceptor <=> 3-(Methylthio)acryloyl-CoA + Reduced acceptor (R11130, EC 1.3.99.41). Catalysed by 3-(methylsulfanyl)propanoyl-CoA dehydrogenase: PLES_05031, PLES_05041, PLES_05051, PLES_07281, PLES_40281, PLES_55811.
4) 3-(Methylthio)acryloyl-CoA => Methanethiol + Acetaldehyde. Reaction R10936. No gene is listed for this step.

Further reactions:
* Thiosulfate => Tetrathionate. 2 Thiosulfate + 2 Ferricytochrome c <=> Tetrathionate + 2 Ferrocytochrome c (R00029, EC 1.8.2.2). Catalysed by thiosulfate dehydrogenase: PLES_28151, PLES_49541.
* 3'-Phosphoadenylyl sulfate => Adenylyl sulfate. 3'-Phosphoadenylyl sulfate + H2O <=> Adenylyl sulfate + Orthophosphate (R00508, EC 3.1.3.7). Catalysed by 3'(2'), 5'-bisphosphate nucleotidase: cysQ (PLES_55681).
* O-Succinyl-L-homoserine + Hydrogen sulfide => Succinate + L-Homocysteine. O-Succinyl-L-homoserine + Hydrogen sulfide <=> L-Homocysteine + Succinate (R01288, EC 2.5.1.-). Catalysed by O-succinylhomoserine sulfhydrylase: metZ (PLES_19531).
* Hydrogen sulfide => Polysulfide. n Hydrogen sulfide + n Quinone <=> Polysulfide + n Hydroquinone (R10152, EC 1.8.5.4). Catalysed by sulfide:quinone oxidoreductase: PLES_29581.
* Thiosulfate => Sulfite. Thiosulfate + Cyanide ion <=> Sulfite + Thiocyanate (R01931, EC 2.8.1.1). Catalysed by thiosulfate/3-mercaptopyruvate sulfurtransferase: PLES_40201, rhdA (PLES_53421); thiosulfate sulfurtransferase: PLES_05861.
* L-Homoserine => O-Succinyl-L-homoserine. Succinyl-CoA + L-Homoserine <=> CoA + O-Succinyl-L-homoserine (R01777, EC 2.3.1.46). Catalysed by homoserine O-acetyltransferase/O-succinyltransferase: metX (PLES_03871).
* Taurine => Sulfite. Taurine + 2-Oxoglutarate + Oxygen <=> Sulfite + Aminoacetaldehyde + Succinate + CO2 (R05320, EC 1.14.11.17). Catalysed by taurine dioxygenase: tauD (PLES_10411).
* Alkanesulfonate => Sulfite. Alkanesulfonate + Reduced FMN + Oxygen <=> Aldehyde + FMN + Sulfite + H2O (R07210, EC 1.14.14.5). Catalysed by FMN reductase: PLES_16141, msuE (PLES_29461); alkanesulfonate monooxygenase: ssuD (PLES_16161), PLES_25701, PLES_25721, msuD (PLES_29471).
* Dimethyl sulfone => Methanesulfonic acid. Dimethyl sulfone + 2 Reduced FMN + 2 Oxygen <=> Methanesulfonic acid + Formaldehyde + 2 FMN + 2 H2O (R10203, EC 1.14.14.35). Catalysed by dimethylsulfone monooxygenase: PLES_10211.
* Methanesulfonic acid => Sulfite. Methanesulfonic acid + Reduced FMN + Oxygen <=> FMN + Sulfite + H2O + Formaldehyde (R10206, EC 1.14.14.34, 1.14.14.5). Catalysed by FMN reductase: PLES_16141, msuE; alkanesulfonate monooxygenase: ssuD, PLES_25701, PLES_25721, msuD.

Other genes on the map:
* cysP (PLES_39191): sulfate-binding protein of ABC transporter [K02048]
* sbp (PLES_02791): sulfate-binding protein precursor [K23163]
* cysT (PLES_02781): sulfate transport protein CysT [K02046]
* cysW (PLES_02771): sulfate transport protein CysW [K02047]
* cysA (PLES_02761): sulfate transport protein CysA [K02045; EC 7.3.2.3]
* PLES_10381: probable periplasmic taurine-binding protein precursor [K15551]
* PLES_10401: probable permease of ABC taurine transporter [K15552]
* PLES_10391: probable ATP-binding component of ABC taurine transporter [K10831; EC 7.6.2.7]
* PLES_01871: probable binding protein component of ABC transporter [K15553]
* PLES_16111: putative sulfonate binding protein [K15553]
* PLES_16151: putative ABC-type transporter periplasmic sulfonate-binding protein [K15553]
* PLES_25711: putative periplasmic aliphatic sulfonate-binding protein [K15553]
* PLES_25741: putative periplasmic aliphatic sulfonate-binding protein [K15553]
* PLES_25751: putative periplasmic aliphatic sulfonate-binding protein [K15553]
* PLES_25761: putative periplasmic aliphatic sulfonate-binding protein [K15553]
* PLES_29951: putative ABC transporter, periplasmic binding protein [K15553]
* PLES_30081: hypothetical protein [K15553]
* PLES_01861: probable permease of ABC transporter [K15554]
* PLES_16121: probable permease of ABC transporter [K15554]
* PLES_16171: probable permease of ABC transporter [K15554]
* PLES_29971: probable permease of ABC transporter [K15554]
* PLES_30091: probable permease of ABC transporter [K15554]
* PLES_01851: probable ATP-binding component of ABC transporter [K15555; EC 7.6.2.14]
* PLES_16131: probable ATP-binding component of ABC transporter [K15555; EC 7.6.2.14]
* PLES_16181: probable ATP-binding component of ABC transporter [K15555; EC 7.6.2.14]
* PLES_29961: probable ATP-binding component of ABC transporter [K15555; EC 7.6.2.14]
* PLES_30101: probable ATP-binding component of ABC transporter [K15555; EC 7.6.2.14]

Compounds on the reference map, across all species:
Acetate; Succinate; 3'-Phosphoadenylyl sulfate; Adenosine 3',5'-bisphosphate; Sulfate; L-Serine; Acetaldehyde; Sulfur; Sulfite; L-Cysteine; L-Homocysteine; Adenylyl sulfate; Taurine; L-Homoserine; Hydrogen sulfide; Thiosulfate; Methanethiol; Dimethyl sulfide; O-Acetyl-L-serine; O-Succinyl-L-homoserine; Trithionate; Tetrathionate; 2-(Methylthio)ethanesulfonate; S,S-Dimethyl-beta-propiothetin; 3-(Methylthio)propanoate; Dimethyl sulfone; Dimethyl sulfoxide; Methanesulfonic acid; Alkanesulfonate; S-Sulfanylglutathione; Polysulfide; 3-(Methylthio)propanoyl-CoA; 3-(Methylthio)acryloyl-CoA; Protein-trisulfide

Modules complete in this genome:
* Cysteine biosynthesis, serine => cysteine (M00021)
* Assimilatory sulfate reduction, sulfate => H2S (M00176)

Related pathways:
* Glycine, serine and threonine metabolism; Cysteine and methionine metabolism; Methane metabolism; Other carbon fixation pathways
